A KEGG organism pathway
Organism: Enterobacter kobei DSM 13645 (Prokaryotes > Bacteria > Enterobacteria > Enterobacter)
Projected from a reference pathway through KEGG orthologs, so not all of it need apply to this organism.
Only part of this genome's gene assignments is listed here.

Reaction sequence 1:
1. Phenylacetic acid => Phenylacetyl-CoA. ATP + Phenylacetic acid + CoA <=> AMP + Diphosphate + Phenylacetyl-CoA (R02539, EC 6.2.1.30). Catalysed by phenylacetate-CoA ligase: BFV64_10720.
2. Phenylacetyl-CoA => 2-(1,2-Epoxy-1,2-dihydrophenyl)acetyl-CoA. Phenylacetyl-CoA + Oxygen + NADPH + H+ <=> 2-(1,2-Epoxy-1,2-dihydrophenyl)acetyl-CoA + H2O + NADP+ (R09838, EC 1.14.13.149). Catalysed by ring-1,2-phenylacetyl-CoA epoxidase subunit PaaA: BFV64_10670; ring-1,2-phenylacetyl-CoA epoxidase subunit PaaC: BFV64_10680.
3. 2-(1,2-Epoxy-1,2-dihydrophenyl)acetyl-CoA <=> 2-Oxepin-2(3H)-ylideneacetyl-CoA (R09837, EC 5.3.3.18). Catalysed by 2-(1,2-epoxy-1,2-dihydrophenyl)acetyl-CoA isomerase: BFV64_10700.
4. 2-Oxepin-2(3H)-ylideneacetyl-CoA => 3-Oxo-5,6-dehydrosuberyl-CoA semialdehyde. 2-Oxepin-2(3H)-ylideneacetyl-CoA + H2O <=> 3-Oxo-5,6-dehydrosuberyl-CoA semialdehyde (R09836, EC 3.3.2.12). Catalysed by oxepin-CoA hydrolase / 3-oxo-5,6-dehydrosuberyl-CoA semialdehyde dehydrogenase: BFV64_10665.
5. 3-Oxo-5,6-dehydrosuberyl-CoA semialdehyde => 3-Oxo-5,6-dehydrosuberyl-CoA. 3-Oxo-5,6-dehydrosuberyl-CoA semialdehyde + NADP+ + H2O <=> 3-Oxo-5,6-dehydrosuberyl-CoA + NADPH + H+ (R09820, EC 1.2.1.91). Catalysed by oxepin-CoA hydrolase / 3-oxo-5,6-dehydrosuberyl-CoA semialdehyde dehydrogenase: BFV64_10665.
6. 3-Oxo-5,6-dehydrosuberyl-CoA => 5-Carboxy-2-pentenoyl-CoA. 3-Oxo-5,6-dehydrosuberyl-CoA + CoA <=> 5-Carboxy-2-pentenoyl-CoA + Acetyl-CoA (R09839, EC 2.3.1.223). Catalysed by 3-oxo-5,6-didehydrosuberyl-CoA/3-oxoadipyl-CoA thiolase: BFV64_10715; 2-(1,2-epoxy-1,2-dihydrophenyl)acetyl-CoA isomerase: BFV64_10700.
7. 5-Carboxy-2-pentenoyl-CoA => (3S)-3-Hydroxyadipyl-CoA. 5-Carboxy-2-pentenoyl-CoA + H2O <=> (3S)-3-Hydroxyadipyl-CoA (R06942, EC 4.2.1.17). Catalysed by enoyl-CoA hydratase: BFV64_10695.
8. (3S)-3-Hydroxyadipyl-CoA => 3-Oxoadipyl-CoA. (3S)-3-Hydroxyadipyl-CoA + NAD+ <=> 3-Oxoadipyl-CoA + NADH + H+ (R06941, EC 1.1.1.157). Catalysed by 3-hydroxybutyryl-CoA dehydrogenase: BFV64_10705.
9. 3-Oxoadipyl-CoA => Succinyl-CoA. Succinyl-CoA + Acetyl-CoA <=> CoA + 3-Oxoadipyl-CoA (R00829, EC 2.3.1.174). Catalysed by 3-oxo-5,6-didehydrosuberyl-CoA/3-oxoadipyl-CoA thiolase: BFV64_10715.

Further reactions:
  trans-Cinnamate => cis-3-(3-Carboxyethenyl)-3,5-cyclohexadiene-1,2-diol. trans-Cinnamate + Oxygen + NADH + H+ <=> cis-3-(3-Carboxyethenyl)-3,5-cyclohexadiene-1,2-diol + NAD+ (R06783, EC 1.14.12.19). Catalysed by 3-phenylpropionate/trans-cinnamate dioxygenase ferredoxin reductase component: BFV64_19180.
  Phenylpropanoate => cis-3-(Carboxy-ethyl)-3,5-cyclo-hexadiene-1,2-diol. Phenylpropanoate + Oxygen + NADH + H+ <=> cis-3-(Carboxy-ethyl)-3,5-cyclo-hexadiene-1,2-diol + NAD+ (R06782, EC 1.14.12.19). Catalysed by 3-phenylpropionate/trans-cinnamate dioxygenase ferredoxin reductase component: BFV64_19180.
  Phenylacetyl-CoA => Phenylacetic acid. Phenylacetyl-CoA + H2O <=> Phenylacetic acid + CoA (R09840, EC 3.1.2.-). Catalysed by acyl-CoA thioesterase: BFV64_10710.
  Phenylpyruvate <=> L-Phenylalanine. L-Phenylalanine + 2-Oxoglutarate <=> Phenylpyruvate + L-Glutamate (R00694, EC 2.6.1.1, 2.6.1.9). Catalysed by aspartate aminotransferase: BFV64_07420; histidinol-phosphate aminotransferase: BFV64_14580.
  D-Phenylalanine => Phenylpyruvate. D-Phenylalanine + H2O + Quinone <=> Phenylpyruvate + Ammonia + Hydroquinone (R01374, EC 1.4.5.1). Catalysed by D-amino-acid dehydrogenase: BFV64_13395.
  Phenylacetaldehyde <=> Phenylacetic acid. Phenylacetaldehyde + NAD+ + H2O <=> Phenylacetic acid + NADH + H+ (R02536, EC 1.2.1.39). Catalysed by phenylacetaldehyde dehydrogenase: BFV64_10650.
  L-Phenylalanine => N-Acetyl-L-phenylalanine. Acetyl-CoA + L-Phenylalanine <=> CoA + N-Acetyl-L-phenylalanine (R00693, EC 2.3.1.53). Catalysed by L-phenylalanine/L-methionine N-acetyltransferase: BFV64_01340.
  L-Phenylalanine => 2-Phenylacetamide. L-Phenylalanine + Oxygen <=> 2-Phenylacetamide + CO2 (R00698, EC 1.11.1.21). Catalysed by catalase-peroxidase: BFV64_22915.
  Phenethylamine <=> Phenylacetaldehyde. Phenethylamine + Oxygen + H2O <=> Phenylacetaldehyde + Ammonia + Hydrogen peroxide (R02613, EC 1.4.3.21). Catalysed by primary-amine oxidase: tynA (BFV64_10660).

The pathway described above: Phenylalanine metabolism - Enterobacter kobei DSM 13645
KEGG pathway ekb00360
Class: Metabolism > Amino acid metabolism
